Nucleotide Salvage Pathway in an organism or community that the file does not name
Subsystem of E3R09 (sirno/niche_expansion_data), a genome-scale metabolic model of an organism or community that the file does not name. It holds 92 reactions and 50 genes.
The model file names no subsystems; reactions are grouped by the subsystem or pathway that their identifiers have in BiGG, VMH, KEGG or MetaCyc, so a group may be only a fragment of its pathway.

1. Adenylate kinase (ADK1), EC 2.7.4.3
   AMP + ATP <-> 2 ADP  (cytosol)
   Genes: SEED_fig_6666666_289261_peg_773

2. Adentylate kinase (GTP) (ADK3), EC 2.7.4.4
   AMP + GTP <-> ADP + GDP  (cytosol)
   Genes: SEED_fig_6666666_289261_peg_1705 or SEED_fig_6666666_289261_peg_773

3. Ap4A synthetase (AP4AS), EC 2.7.7
   2 ATP + H+ -> P1,P4-Bis(5'-adenosyl) tetraphosphate + Diphosphate  (cytosol)
   Genes: SEED_fig_6666666_289261_peg_2893

4. Ap4A hydrolase (AP4AH), EC 3.6.1.41
   P1,P4-Bis(5'-adenosyl) tetraphosphate + H2O -> 2 ADP + 2 H+  (cytosol)

5. ATP amine hydrolysis (spontaneous) (ATPHs), EC 3.5.4.18
   ATP + H+ + H2O -> ITP + Ammonium  (cytosol)
   Genes: none (spontaneous)

6. Adentylate kinase (ITP) (ADK4)
   AMP + ITP <-> ADP + IDP  (cytosol)
   Genes: SEED_fig_6666666_289261_peg_773

7. Nucleoside-triphosphatase (ITP) (NTP10), EC 3.6.1.5
   H2O + ITP -> H+ + IDP + Phosphate  (cytosol)
   Genes: SEED_fig_6666666_289261_peg_2824

8. Nucleoside triphosphate pyrophosphorylase (itp) (NTPP9), EC 3.6.1.8
   H2O + ITP -> H+ + IMP + Diphosphate  (cytosol)
   Genes: SEED_fig_6666666_289261_peg_2453 or SEED_fig_6666666_289261_peg_2647

9. 5'-nucleotidase (IMP) (NTD11), EC 3.1.3.5
   H2O + IMP -> Inosine + Phosphate  (cytosol)
   Genes: SEED_fig_6666666_289261_peg_2225 or SEED_fig_6666666_289261_peg_366

10. Purine-nucleoside phosphorylase (Inosine) (PUNP5), EC 2.4.2.15
   Inosine + Phosphate <-> Hypoxanthine + Alpha-D-Ribose 1-phosphate  (cytosol)
   Genes: SEED_fig_6666666_289261_peg_458 or SEED_fig_6666666_289261_peg_942

11. Hypoxanthine dehydrogenase (HXAND), EC 1.17.1.4
   H2O + Hypoxanthine + NAD+ -> H+ + NADH + Xanthine  (cytosol)
   Genes: SEED_fig_6666666_289261_peg_447 or (SEED_fig_6666666_289261_peg_436 and SEED_fig_6666666_289261_peg_437)

12. Purine-nucleoside phosphorylase (Xanthosine) (PUNP7), EC 2.4.2.1
   Phosphate + Xanthosine <-> Alpha-D-Ribose 1-phosphate + Xanthine  (cytosol)
   Genes: SEED_fig_6666666_289261_peg_458 or SEED_fig_6666666_289261_peg_942

13. Purine-nucleoside phosphorylase (Adenosine) (PUNP1), EC 2.4.2.1
   Adenosine + Phosphate <-> Adenine + Alpha-D-Ribose 1-phosphate  (cytosol)
   Genes: SEED_fig_6666666_289261_peg_458 or SEED_fig_6666666_289261_peg_942

14. Adenine deaminase (ADD), EC 3.5.4.2
   Adenine + H+ + H2O -> Hypoxanthine + Ammonium  (cytosol)
   Genes: SEED_fig_6666666_289261_peg_1776 or SEED_fig_6666666_289261_peg_1978

15. Purine-nucleoside phosphorylase (Deoxyinosine) (PUNP6), EC 2.4.2.4
   Deoxyinosine + Phosphate <-> 2-Deoxy-D-ribose 1-phosphate + Hypoxanthine  (cytosol)
   Genes: SEED_fig_6666666_289261_peg_458 or SEED_fig_6666666_289261_peg_942

16. Deoxyuridine phosphorylase (DURIPP), EC 2.4.2.4
   Deoxyuridine + Phosphate <-> 2-Deoxy-D-ribose 1-phosphate + Uracil  (cytosol)
   Genes: SEED_fig_6666666_289261_peg_458

17. Purine-nucleoside phosphorylase (Deoxyadenosine) (PUNP2), EC 2.4.2.1
   Deoxyadenosine + Phosphate <-> 2-Deoxy-D-ribose 1-phosphate + Adenine  (cytosol)
   Genes: SEED_fig_6666666_289261_peg_458 or SEED_fig_6666666_289261_peg_942

18. Purine-nucleoside phosphorylase (Deoxyguanosine) (PUNP4), EC 2.4.2.4
   Deoxyguanosine + Phosphate <-> 2-Deoxy-D-ribose 1-phosphate + Guanine  (cytosol)
   Genes: SEED_fig_6666666_289261_peg_458 or SEED_fig_6666666_289261_peg_942

19. Thymidine phosphorylase (TMDPP), EC 2.4.2.4
   Phosphate + Thymidine <-> 2-Deoxy-D-ribose 1-phosphate + Thymine  (cytosol)

20. Guanine deaminase (GUAD), EC 3.5.4.3
   Guanine + H+ + H2O -> Ammonium + Xanthine  (cytosol)
   Genes: SEED_fig_6666666_289261_peg_435

21. Xanthine dehydrogenase (XAND), EC 1.17.1.4
   H2O + NAD+ + Xanthine -> H+ + NADH + Urate  (cytosol)
   Genes: SEED_fig_6666666_289261_peg_447 or (SEED_fig_6666666_289261_peg_436 and SEED_fig_6666666_289261_peg_437)

22. Purine-nucleoside phosphorylase (Guanosine) (PUNP3), EC 2.4.2.15
   Guanosine + Phosphate <-> Guanine + Alpha-D-Ribose 1-phosphate  (cytosol)
   Genes: SEED_fig_6666666_289261_peg_458 or SEED_fig_6666666_289261_peg_942

23. Pyrimidine-nucleoside phosphorylase (uracil) (PYNP2r), EC 2.4.2.3
   Phosphate + Uridine <-> Alpha-D-Ribose 1-phosphate + Uracil  (cytosol)
   Genes: SEED_fig_6666666_289261_peg_2951

24. Uracil phosphoribosyltransferase (UPPRT), EC 2.4.2.9
   5-Phospho-alpha-D-ribose 1-diphosphate + Uracil -> Diphosphate + UMP  (cytosol)
   Genes: SEED_fig_6666666_289261_peg_1554 or SEED_fig_6666666_289261_peg_3251 or SEED_fig_6666666_289261_peg_934

25. 5'-nucleotidase (UMP) (NTD2), EC 3.1.3.5
   H2O + UMP -> Phosphate + Uridine  (cytosol)
   Genes: SEED_fig_6666666_289261_peg_2225 or SEED_fig_6666666_289261_peg_2226 or SEED_fig_6666666_289261_peg_366 or SEED_fig_6666666_289261_peg_728

26. Uridine kinase  ATPUridine (URIK1), EC 2.7.1.48
   ATP + Uridine -> ADP + H+ + UMP  (cytosol)
   Genes: SEED_fig_6666666_289261_peg_1103

27. UMP kinase (UMPK), EC 2.7.4.4
   ATP + UMP <-> ADP + UDP  (cytosol)
   Genes: SEED_fig_6666666_289261_peg_2175 or SEED_fig_6666666_289261_peg_2277

28. Uridine kinase (GTP:Uridine) (URIK2), EC 2.7.1.48
   GTP + Uridine -> GDP + H+ + UMP  (cytosol)
   Genes: SEED_fig_6666666_289261_peg_1103

29. Cytosine deaminase (CSND), EC 3.5.4.1
   Cytosine + H+ + H2O -> Ammonium + Uracil  (cytosol)
   Genes: SEED_fig_6666666_289261_peg_2319

30. Cytidylate kinase (CMP) (CYTK1), EC 2.7.4.25
   ATP + CMP <-> ADP + CDP  (cytosol)
   Genes: SEED_fig_6666666_289261_peg_2175

31. Nucleoside-diphosphate kinase (ATP:CDP) (NDPK3), EC 2.7.4.6
   ATP + CDP <-> ADP + CTP  (cytosol)
   Genes: SEED_fig_6666666_289261_peg_2615

32. Nucleoside-triphosphatase (CTP) (NTP5), EC 3.6.1.5
   CTP + H2O -> CDP + H+ + Phosphate  (cytosol)
   Genes: SEED_fig_6666666_289261_peg_2824

33. Pyruvate kinase(4) (PYK4), EC 2.7.1.40
   CDP + H+ + Phosphoenolpyruvate -> CTP + Pyruvate  (cytosol)
   Genes: SEED_fig_6666666_289261_peg_1357

34. Nucleoside triphosphate pyrophosphorylase (ctp) (NTPP4), EC 3.6.1.8
   CTP + H2O -> CMP + H+ + Diphosphate  (cytosol)
   Genes: SEED_fig_6666666_289261_peg_2647

35. Ribonucleoside triphosphate reductase  CTP (RNTR3), EC 1.17.4.2
   CTP + Reduced thioredoxin -> DCTP + H2O + Oxidized thioredoxin  (cytosol)
   Genes: SEED_fig_6666666_289261_peg_3245 or SEED_fig_6666666_289261_peg_845

36. Nucleoside-diphosphate kinase (ATP:dCDP) (NDPK7), EC 2.7.4.6
   ATP + DCDP <-> ADP + DCTP  (cytosol)
   Genes: SEED_fig_6666666_289261_peg_2615

37. Nucleoside triphosphate pyrophosphorylase (dctp) (NTPP3), EC 3.6.1.65
   DCTP + H2O -> DCMP + H+ + Diphosphate  (cytosol)
   Genes: SEED_fig_6666666_289261_peg_2647

38. Cytidylate kinase (dCMP) (CYTK2), EC 2.7.4.25
   ATP + DCMP <-> ADP + DCDP  (cytosol)
   Genes: SEED_fig_6666666_289261_peg_2175

39. 5'-nucleotidase (dCMP) (NTD3), EC 3.1.3.89
   DCMP + H2O -> Deoxycytidine + Phosphate  (cytosol)
   Genes: SEED_fig_6666666_289261_peg_2226 or SEED_fig_6666666_289261_peg_366

40. Deoxycytidine deaminase (DCYTD), EC 3.5.4.5
   Deoxycytidine + H+ + H2O -> Deoxyuridine + Ammonium  (cytosol)
   Genes: SEED_fig_6666666_289261_peg_806

41. Deoxyuridine kinase (ATP:Deoxyuridine) (DURIK1), EC 2.7.1.21
   ATP + Deoxyuridine -> ADP + DUMP + H+  (cytosol)
   Genes: SEED_fig_6666666_289261_peg_1382

42. 5'-nucleotidase (dUMP) (NTD1), EC 3.1.3.89
   DUMP + H2O -> Deoxyuridine + Phosphate  (cytosol)
   Genes: SEED_fig_6666666_289261_peg_2226 or SEED_fig_6666666_289261_peg_366 or SEED_fig_6666666_289261_peg_728

43. Thymidylate synthase (TMDS), EC 2.1.1.45
   DUMP + 5,10-Methylenetetrahydrofolate -> 7,8-Dihydrofolate + DTMP  (cytosol)
   Genes: SEED_fig_6666666_289261_peg_2803

44. DTMP kinase (DTMPK), EC 2.7.4.9
   ATP + DTMP <-> ADP + DTDP  (cytosol)

45. Nucleoside-diphosphate kinase (ATP:dTDP) (NDPK4), EC 2.7.4.6
   ATP + DTDP <-> ADP + DTTP  (cytosol)
   Genes: SEED_fig_6666666_289261_peg_2615

46. Nucleoside triphosphate pyrophosphorylase (dttp) (NTPP7), EC 3.6.1.19
   DTTP + H2O -> DTMP + H+ + Diphosphate  (cytosol)
   Genes: SEED_fig_6666666_289261_peg_2647

47. 5'-nucleotidase (dTMP) (NTD5), EC 3.1.3.89
   DTMP + H2O -> Phosphate + Thymidine  (cytosol)
   Genes: SEED_fig_6666666_289261_peg_2226 or SEED_fig_6666666_289261_peg_366 or SEED_fig_6666666_289261_peg_728

48. Thymidine kinase (ATP:thymidine) (TMDK1), EC 2.7.1.21
   ATP + Thymidine -> ADP + DTMP + H+  (cytosol)
   Genes: SEED_fig_6666666_289261_peg_1382

49. Uridylate kinase (dUMP) (URIDK2r), EC 2.7.4.9
   ATP + DUMP <-> ADP + DUDP  (cytosol)
   Genes: SEED_fig_6666666_289261_peg_2175 or SEED_fig_6666666_289261_peg_2277

50. Nucleoside-diphosphate kinase (ATP:dUDP) (NDPK6), EC 2.7.4.6
   ATP + DUDP <-> ADP + DUTP  (cytosol)
   Genes: SEED_fig_6666666_289261_peg_2615

51. DUTP diphosphatase (DUTPDP), EC 3.6.1.23
   DUTP + H2O -> DUMP + H+ + Diphosphate  (cytosol)
   Genes: SEED_fig_6666666_289261_peg_1576

52. Ribonucleoside-diphosphate reductase (CDP) (RNDR3), EC 1.17.4.1
   CDP + Reduced thioredoxin -> DCDP + H2O + Oxidized thioredoxin  (cytosol)
   Genes: SEED_fig_6666666_289261_peg_19 or SEED_fig_6666666_289261_peg_2333 or SEED_fig_6666666_289261_peg_3332 or SEED_fig_6666666_289261_peg_559 or (SEED_fig_6666666_289261_peg_2333 and SEED_fig_6666666_289261_peg_2334) or (SEED_fig_6666666_289261_peg_2333 and SEED_fig_6666666_289261_peg_3245) or (SEED_fig_6666666_289261_peg_2333 and SEED_fig_6666666_289261_peg_845)

53. Diguanylate cyclase (DGUNC)
   2 GTP -> 2 Diphosphate + Cyclic diguanosine monophosphate  (cytosol)
   Genes: SEED_fig_6666666_289261_peg_1001 or SEED_fig_6666666_289261_peg_1445 or SEED_fig_6666666_289261_peg_2690 or SEED_fig_6666666_289261_peg_3495 or SEED_fig_6666666_289261_peg_579

54. GTP amine hydrolysis (spontaneous) (GTPHs)
   GTP + H+ + H2O -> Ammonium + XTP  (cytosol)
   Genes: none (spontaneous)

55. Nucleoside triphosphate pyrophosphorylase (xtp) (NTPP11), EC 3.6.1.66
   H2O + XTP -> H+ + Diphosphate + Xanthosine 5'-phosphate  (cytosol)
   Genes: SEED_fig_6666666_289261_peg_2453

56. 5'-nucleotidase (XMP) (NTD10), EC 3.1.3.5
   H2O + Xanthosine 5'-phosphate -> Phosphate + Xanthosine  (cytosol)
   Genes: SEED_fig_6666666_289261_peg_2225 or SEED_fig_6666666_289261_peg_2226 or SEED_fig_6666666_289261_peg_366

57. Linear diguanylate phosphodiesterase (LDGUNPD)
   H2O + 5-Phosphoguanylyl(3->5)guanosine -> 2 GMP + H+  (cytosol)

58. Guanylate kinase (GMP:ATP) (GK1), EC 2.7.4.8
   ATP + GMP <-> ADP + GDP  (cytosol)
   Genes: SEED_fig_6666666_289261_peg_1705

59. 5'-nucleotidase (GMP) (NTD9), EC 3.1.3.5
   GMP + H2O -> Guanosine + Phosphate  (cytosol)
   Genes: SEED_fig_6666666_289261_peg_2225 or SEED_fig_6666666_289261_peg_2226 or SEED_fig_6666666_289261_peg_366

60. Nucleoside-diphosphate kinase (ATP:GDP) (NDPK1), EC 2.7.4.6
   ATP + GDP <-> ADP + GTP  (cytosol)
   Genes: SEED_fig_6666666_289261_peg_2615

61. Nucleoside-diphosphate kinase (ATP:UDP) (NDPK2), EC 2.7.4.6
   ATP + UDP <-> ADP + UTP  (cytosol)
   Genes: SEED_fig_6666666_289261_peg_2615

62. Nucleoside triphosphate pyrophosphorylase (utp) (NTPP8), EC 3.6.1.8
   H2O + UTP -> H+ + Diphosphate + UMP  (cytosol)
   Genes: SEED_fig_6666666_289261_peg_2647

63. Ribonucleoside triphosphate reductase  UTP (RNTR4), EC 1.17.4.2
   Reduced thioredoxin + UTP -> DUTP + H2O + Oxidized thioredoxin  (cytosol)
   Genes: SEED_fig_6666666_289261_peg_3245 or SEED_fig_6666666_289261_peg_845

64. Nicotinate-nucleotide adenylyltransferase (NNATr), EC 2.7.7.18
   ATP + H+ + Nicotinate D-ribonucleotide <-> Deamino-NAD+ + Diphosphate  (cytosol)
   Genes: SEED_fig_6666666_289261_peg_1704

65. 5'-nucleotidase (CMP) (NTD4), EC 3.1.3.91
   CMP + H2O -> Cytidine + Phosphate  (cytosol)
   Genes: SEED_fig_6666666_289261_peg_2225 or SEED_fig_6666666_289261_peg_2226 or SEED_fig_6666666_289261_peg_366

66. Cytidine deaminase (CYTD), EC 3.5.4.5
   Cytidine + H+ + H2O -> Ammonium + Uridine  (cytosol)
   Genes: SEED_fig_6666666_289261_peg_806

67. ATP:cytidine 5'-phosphotransferase (CYTDK1), EC 2.7.1.48
   ATP + Cytidine -> ADP + CMP + H+  (cytosol)
   Genes: SEED_fig_6666666_289261_peg_1103

68. Cytidine kinase (GTP) (CYTDK2), EC 2.7.1.48
   Cytidine + GTP -> CMP + GDP + H+  (cytosol)
   Genes: SEED_fig_6666666_289261_peg_1103

69. 5'-nucleotidase (AMP) (NTD7), EC 3.1.3.5
   AMP + H2O -> Adenosine + Phosphate  (cytosol)
   Genes: SEED_fig_6666666_289261_peg_2225 or SEED_fig_6666666_289261_peg_2226 or SEED_fig_6666666_289261_peg_366

70. Adenosine kinase (ADNK1), EC 2.7.1.74
   Adenosine + ATP -> ADP + AMP + H+  (cytosol)
   Genes: SEED_fig_6666666_289261_peg_1366 or SEED_fig_6666666_289261_peg_2785 or SEED_fig_6666666_289261_peg_773

71. Nucleoside-triphosphatase (GTP) (NTP3), EC 3.6.5.6
   GTP + H2O -> GDP + H+ + Phosphate  (cytosol)
   Genes: SEED_fig_6666666_289261_peg_2824

72. Nucleoside triphosphate pyrophosphorylase (gtp) (NTPP2), EC 3.6.1.8
   GTP + H2O -> GMP + H+ + Diphosphate  (cytosol)
   Genes: SEED_fig_6666666_289261_peg_2647 or SEED_fig_6666666_289261_peg_3703

73. Nucleoside triphosphate pyrophosphorylase (atp) (NTPP6), EC 3.6.1.8
   ATP + H2O -> AMP + H+ + Diphosphate  (cytosol)
   Genes: SEED_fig_6666666_289261_peg_2647

74. Pyruvate kinase(2) (PYK2), EC 2.7.1.40
   H+ + Phosphoenolpyruvate + UDP -> Pyruvate + UTP  (cytosol)
   Genes: SEED_fig_6666666_289261_peg_1357

75. Pyruvate kinase(3) (PYK3), EC 2.7.1.40
   GDP + H+ + Phosphoenolpyruvate -> GTP + Pyruvate  (cytosol)
   Genes: SEED_fig_6666666_289261_peg_1357

76. Ribonucleoside-diphosphate reductase (ADP) (RNDR1), EC 1.17.4.1
   ADP + Reduced thioredoxin -> DADP + H2O + Oxidized thioredoxin  (cytosol)
   Genes: SEED_fig_6666666_289261_peg_19 or SEED_fig_6666666_289261_peg_2333 or SEED_fig_6666666_289261_peg_3332 or SEED_fig_6666666_289261_peg_559 or (SEED_fig_6666666_289261_peg_2333 and SEED_fig_6666666_289261_peg_2334) or (SEED_fig_6666666_289261_peg_2333 and SEED_fig_6666666_289261_peg_3245) or (SEED_fig_6666666_289261_peg_2333 and SEED_fig_6666666_289261_peg_845)

77. Deoxyadenylate kinase (DADK), EC 2.7.4.3
   ATP + DAMP <-> ADP + DADP  (cytosol)
   Genes: SEED_fig_6666666_289261_peg_2660 or SEED_fig_6666666_289261_peg_773

78. Nucleoside-diphosphate kinase (ATP:dADP) (NDPK8), EC 2.7.4.6
   ATP + DADP <-> ADP + DATP  (cytosol)
   Genes: SEED_fig_6666666_289261_peg_2615

79. DATP amine hydrolysis (spontaneous) (DATPHs)
   DATP + H+ + H2O -> DITP + Ammonium  (cytosol)
   Genes: none (spontaneous)

80. Nucleoside triphosphate pyrophosphorylase (ditp) (NTPP10), EC 3.6.1.66
   DITP + H2O -> DIMP + H+ + Diphosphate  (cytosol)
   Genes: SEED_fig_6666666_289261_peg_2453 or SEED_fig_6666666_289261_peg_2647

81. 5'-nucleotidase (dIMP) (NTD12)
   DIMP + H2O -> Deoxyinosine + Phosphate  (cytosol)

82. Nucleoside triphosphate pyrophosphorylase (datp) (NTPP5), EC 3.6.1.19
   DATP + H2O -> DAMP + H+ + Diphosphate  (cytosol)
   Genes: SEED_fig_6666666_289261_peg_2647

83. 5'-nucleotidase (dAMP) (NTD6), EC 3.1.3.89
   DAMP + H2O -> Deoxyadenosine + Phosphate  (cytosol)
   Genes: SEED_fig_6666666_289261_peg_2226 or SEED_fig_6666666_289261_peg_366

84. Ribonucleoside-diphosphate reductase (GDP) (RNDR2), EC 1.17.4.1
   GDP + Reduced thioredoxin -> DGDP + H2O + Oxidized thioredoxin  (cytosol)
   Genes: SEED_fig_6666666_289261_peg_19 or SEED_fig_6666666_289261_peg_2333 or SEED_fig_6666666_289261_peg_3332 or SEED_fig_6666666_289261_peg_559 or (SEED_fig_6666666_289261_peg_2333 and SEED_fig_6666666_289261_peg_2334) or (SEED_fig_6666666_289261_peg_2333 and SEED_fig_6666666_289261_peg_3245) or (SEED_fig_6666666_289261_peg_2333 and SEED_fig_6666666_289261_peg_845)

85. Deoxyguanylate kinase (dGMP:ATP) (DGK1), EC 2.7.4.8
   ATP + DGMP <-> ADP + DGDP  (cytosol)
   Genes: SEED_fig_6666666_289261_peg_1705

86. Nucleoside-diphosphate kinase (ATP:dGDP) (NDPK5), EC 2.7.4.6
   ATP + DGDP <-> ADP + DGTP  (cytosol)
   Genes: SEED_fig_6666666_289261_peg_2615

87. Nucleoside triphosphate pyrophosphorylase (dgtp) (NTPP1), EC 3.6.1.19
   DGTP + H2O -> DGMP + H+ + Diphosphate  (cytosol)
   Genes: SEED_fig_6666666_289261_peg_2647 or SEED_fig_6666666_289261_peg_3703

88. 5'-nucleotidase (dGMP) (NTD8), EC 3.1.3.89
   DGMP + H2O -> Deoxyguanosine + Phosphate  (cytosol)
   Genes: SEED_fig_6666666_289261_peg_2226 or SEED_fig_6666666_289261_peg_366

89. Nucleoside triphosphate tripolyhydrolase (NTPTP1), EC 3.1.5.1
   DGTP + H2O -> Deoxyguanosine + Inorganic triphosphate  (cytosol)
   Genes: SEED_fig_6666666_289261_peg_2324

90. Ribonucleoside-diphosphate reductase (UDP) (RNDR4), EC 1.17.4.1
   Reduced thioredoxin + UDP -> DUDP + H2O + Oxidized thioredoxin  (cytosol)
   Genes: SEED_fig_6666666_289261_peg_19 or SEED_fig_6666666_289261_peg_2333 or SEED_fig_6666666_289261_peg_3332 or SEED_fig_6666666_289261_peg_559 or (SEED_fig_6666666_289261_peg_2333 and SEED_fig_6666666_289261_peg_2334) or (SEED_fig_6666666_289261_peg_2333 and SEED_fig_6666666_289261_peg_3245) or (SEED_fig_6666666_289261_peg_2333 and SEED_fig_6666666_289261_peg_845)

91. Ribonucleoside triphosphate reductase  ATP (RNTR1), EC 1.17.4.2
   ATP + Reduced thioredoxin -> DATP + H2O + Oxidized thioredoxin  (cytosol)
   Genes: SEED_fig_6666666_289261_peg_3245 or SEED_fig_6666666_289261_peg_845

92. Ribonucleoside triphosphate reductase  GTP (RNTR2), EC 1.17.4.2
   GTP + Reduced thioredoxin -> DGTP + H2O + Oxidized thioredoxin  (cytosol)
   Genes: SEED_fig_6666666_289261_peg_3245 or SEED_fig_6666666_289261_peg_845